beta-Alanine metabolism in Roseomonas mucosa ATCC BAA-692
Subsystem of AGORA 1.03 Roseomonas mucosa ATCC BAA-692, a genome-scale metabolic model of Roseomonas mucosa ATCC BAA-692. It holds 5 reactions and 8 genes.

1. 3-Hydroxyisobutyryl-Coenzyme A Hydrolase (3HPCOAHYD), EC 3.1.2.4
   3-hydroxypropanoyl-CoA(4-) + Water => 3-hydroxypropionate + Coenzyme A + proton  (cytosol)
   Genes: g.242544.CDS.1902

2. Aminobutyraldehyde Dehydrogenase (ABUTD), EC 1.2.1.-, 1.2.1.19, 1.2.1.3
   4-Aminobutanal + Water + Nicotinamide adenine dinucleotide => 4-Aminobutanoate + 2 proton + Nicotinamide adenine dinucleotide - reduced  (cytosol)
   Genes: (g.242544.CDS.1948 or g.242544.CDS.1993 or g.242544.CDS.1016 or g.242544.CDS.2437) or (g.242544.CDS.2442 or g.242544.CDS.1623)

3. 4-Aminobutyraldehyde:nad[c]+ oxidoreductase (ABUTR)
   4-Aminobutanal + Water + Nicotinamide adenine dinucleotide phosphate <=> 4-Aminobutanoate + 2 proton + Nicotinamide adenine dinucleotide phosphate - reduced  (cytosol)
   Genes: g.242544.CDS.1016 or g.242544.CDS.1993 or g.242544.CDS.1948 or g.242544.CDS.2437

4. Aspartate 1-Decarboxylase (ASP1DC), EC 4.1.1.11, 4.1.1.15
   L-aspartate(1-) + proton => beta-alanine + carbon dioxide  (cytosol)
   Genes: g.242544.CDS.767

5. Beta-Aminopropion Aldehyde:NAD+ Oxidoreductase (BAMPPALDOX)
   beta-Aminopropion aldehyde + Water + Nicotinamide adenine dinucleotide => beta-alanine + 2 proton + Nicotinamide adenine dinucleotide - reduced  (cytosol)
   Genes: g.242544.CDS.2437 or g.242544.CDS.1016 or g.242544.CDS.1948 or g.242544.CDS.1993

Genes: g.242544.CDS.1902, g.242544.CDS.1948, g.242544.CDS.1993, g.242544.CDS.1016, g.242544.CDS.2437, g.242544.CDS.2442, g.242544.CDS.1623, g.242544.CDS.767